One subsystem of LPL_RA10 (Devlin-Moyer/macaw), a genome-scale metabolic model of Lactiplantibacillus plantarum WCFS1: 3 reactions and 3 genes.

- ATP + alpha-D-glucopyranose 1-phosphate + H+ -> ADP-alpha-D-glucose + diphosphate in the system. ADP-glucose pyrophosphorylase;glucose-1-phosphate adenylyltransferase (EC 2.7.7.27), encoded by lp_0021.
- alpha-D-glucopyranose 1-phosphate <-> D-glucose-6-phosphate in the system. alpha-phosphoglucomutase (EC 5.4.2.2), encoded by lp_0764.
- D-glucose-6-phosphate <-> beta-D-fructofuranose 6-phosphate in the system. phosphoglucose isomerase;glucose-6-phosphate isomerase;Glucose-6-phosphate isomerase;glucose 6-phosphate isomerase;phosphohexose isomerase (EC 5.3.1.9), encoded by lp_2502.

Genes: lp_0021, lp_0764, lp_2502

Subsystem: starch biosynthesis